One subsystem of GCA_030284685.1 (dienerlab/2026_strain_course), a genome-scale metabolic model of an organism or community that the file does not name: 29 reactions and 5 genes.

- CoA + 3-Oxoadipyl-CoA → Acetyl-CoA + Succinyl-CoA in the cytosol. Succinyl-CoA:acetyl-CoA C-acyltransferase (EC 2.3.1.16, 2.3.1.9), no gene assigned.
- 2 Acetyl-CoA ⇌ CoA + Acetoacetyl-CoA in the cytosol. Acetyl-CoA:acetyl-CoA C-acetyltransferase (EC 2.3.1.16, 2.3.1.9), no gene assigned.
- H2O + Acetyl-CoA + Acetoacetyl-CoA → H+ + CoA + HMG-CoA in the cytosol. acetyl-CoA:acetoacetyl-CoA C-acetyltransferase (thioester-hydrolysing, carboxymethyl-forming) (EC 2.3.3.10), encoded by JASUZV010000008_1_50.
- 2 H+ + 2 NADPH + HMG-CoA → 2 NADP + CoA + Mevalonic acid in the cytosol. (R)-Mevalonate:NADP+ oxidoreductase (CoA acylating) (EC 1.1.1.34), encoded by JASUZV010000008_1_49.
- ATP + Mevalonic acid → H+ + ADP + 5-phosphomevalonate in the cytosol. ATP:(R)-mevalonate 5-phosphotransferase (EC 2.7.1.36), encoded by JASUZV010000008_1_28.
- H+ + ATP + 5-phosphomevalonate ⇌ ADP + 5-diphosphomevalonate in the cytosol. ATP:(R)-5-phosphomevalonate phosphotransferase (EC 2.7.4.2), no gene assigned.
- ATP + 5-diphosphomevalonate → Phosphate + CO2 + ADP + Isopentenyldiphosphate in the cytosol. ATP:(R)-5-diphosphomevalonate carboxy-lyase (adding ATP; isopentenyl-diphosphate-forming) (EC 4.1.1.33), encoded by JASUZV010000008_1_29.
- Isopentenyldiphosphate ⇌ DMAPP in the cytosol. Isopentenyl-diphosphate delta3-delta2-isomerase (EC 5.3.3.2), encoded by JASUZV010000008_1_31.
- DMAPP → PPi + H+ + Isoprene in the cytosol. dimethylallyl-diphosphate diphosphate-lyase (isoprene-forming) (EC 4.2.3.27), no gene assigned.
- DMAP ⇌ Phosphate + Isoprene in the cytosol. Isoprene synthase (EC 4.2.3.27), no gene assigned.
- Acetyl-CoA + Propionyl-CoA ⇌ CoA + 2-Methylacetoacetyl-CoA in the cytosol. acetyl-CoA:propanoyl-CoA 2-C-acetyltransferase (EC 2.3.1.16, 2.3.1.9), no gene assigned.
- Acetyl-CoA + Butyryl-CoA ⇌ CoA + 3-Oxohexanoyl-CoA in the cytosol. butanoyl-CoA:acetyl-CoA C-butanoyltransferase (EC 2.3.1.16, 2.3.1.9), no gene assigned.
- Acetyl-CoA + Octanoyl-CoA ⇌ CoA + 3-Oxodecanoyl-CoA in the cytosol. Octanoyl-CoA:acetyl-CoA C-acyltransferase (EC 2.3.1.16, 2.3.1.9), no gene assigned.
- Acetyl-CoA + Myristoyl-CoA ⇌ CoA + 3-Oxopalmitoyl-CoA in the cytosol. myristoyl-CoA:acetylCoA C-myristoyltransferase (EC 2.3.1.16, 2.3.1.9), no gene assigned.
- Acetyl-CoA + Decanoyl-CoA ⇌ CoA + 3-Oxododecanoyl-CoA in the cytosol. Decanoyl-CoA:acetyl-CoA C-acyltransferase (EC 2.3.1.16, 2.3.1.9), no gene assigned.
- Acetyl-CoA + Hexanoyl-CoA ⇌ CoA + 3-Oxooctanoyl-CoA in the cytosol. Hexanoyl-CoA:acetyl-CoA C-acyltransferase (EC 2.3.1.16, 2.3.1.9), no gene assigned.
- CoA + Benzoyl acetyl-CoA ⇌ H+ + Acetyl-CoA + Benzoyl-CoA in the cytosol. rxn03796 (EC 2.3.1.16, 2.3.1.9), no gene assigned.
- Acetyl-CoA + Acyl-CoA ⇌ CoA + 3-Oxoacyl-CoA in the cytosol. Acyl-CoA:acetyl-CoA C-acyltransferase (EC 2.3.1.16, 2.3.1.9), no gene assigned.
- Acetyl-CoA + Lauroyl-CoA ⇌ CoA + 3-Oxotetradecanoyl-CoA in the cytosol. Lauroyl-CoA:acetyl-CoA C-acyltransferase (EC 2.3.1.16, 2.3.1.9), no gene assigned.
- Acetyl-CoA + OPC6-CoA ⇌ CoA + 3-Oxo-OPC8-CoA in the cytosol. rxn07681 (EC 2.3.1.16, 2.3.1.9), no gene assigned.
- Acetyl-CoA + OPC4-CoA ⇌ CoA + 3-Oxo-OPC6-CoA in the cytosol. rxn07685 (EC 2.3.1.16, 2.3.1.9), no gene assigned.
- Acetyl-CoA + (+)-7-Isojasmonic acid CoA ⇌ CoA + 3-Oxo-OPC4-CoA in the cytosol. rxn07689 (EC 2.3.1.16, 2.3.1.9), no gene assigned.
- Acetyl-CoA + (4Z,7Z,10Z,13Z,16Z,19Z)-Docosahexaenoyl-CoA ⇌ CoA + (6Z,9Z,12Z,15Z,18Z,21Z)-3-Oxotetracosahexa-6,9,12,15,18,21-enoyl-CoA in the cytosol. rxn07727 (EC 2.3.1.16, 2.3.1.9), no gene assigned.
- Acetyl-CoA + (4Z,7Z,10Z,13Z,16Z)-Docosapentaenoyl-CoA ⇌ CoA + (6Z,9Z,12Z,15Z,18Z)-3-Oxotetracosapenta-6,9,12,15,18-enoyl-CoA in the cytosol. rxn07743 (EC 2.3.1.16, 2.3.1.9), no gene assigned.
- CoA + 7-Methyl-3-oxo-6-octenoyl-CoA ⇌ Acetyl-CoA + 5-Methylhex-4-enoyl-CoA in the cytosol. 7-methyl-3-oxo-6-octenoyl-CoA:acetyl-CoA C-acyltransferase (EC 2.3.1.16, 2.3.1.9), no gene assigned.
- CoA + 5-Methyl-3-oxo-4-hexenoyl-CoA ⇌ H+ + Acetyl-CoA + Dimethylacryloyl-CoA in the cytosol. 3-methylcrotonyl-CoA:acetyl-CoA C-acyltransferase (EC 2.3.1.16, 2.3.1.9), no gene assigned.
- CoA + 3alpha,7alpha-Dihydroxy-5beta-24-oxocholestanoyl-CoA → Propionyl-CoA + Chenodeoxyglycocholoyl-CoA in the cytosol. acetyl-CoA C-acyltransferase, putative / 3-ketoacyl-CoA thiolase, putative (EC 2.3.1.16, 2.3.1.9), no gene assigned.
- CoA + 3-Oxostearoyl-CoA → H+ + Acetyl-CoA + Palmitoyl-CoA in the cytosol. 3-ketoacyl-CoA thiolase (EC 2.3.1.16, 2.3.1.9), no gene assigned.
- Isopentenyl phosphate ⇌ DMAP in the cytosol. Isopentenyl phosphate isomerase (EC 5.3.3.2), encoded by JASUZV010000008_1_31.

Genes: JASUZV010000008_1_29, JASUZV010000008_1_31, JASUZV010000008_1_50, JASUZV010000008_1_49, JASUZV010000008_1_28

Subsystem: isoprene biosynthesis II (engineered)